# Cardiolipin Biosynthesis CL(a-13:0/i-24:0/i-22:0/i-24:0) (SMP0049104, PW050012)

Organism: Homo sapiens
Category: Disease

## Summary
Cardiolipin (CL) is an important component of the inner mitochondrial membrane where it constitutes about 20% of the total lipid composition. It is essential for the optimal function of numerous enzymes that are involved in mitochondrial energy metabolism. (Wikipedia) Cardiolipin biosynthesis occurs mainly in the mitochondria, but there also exists an alternative synthesis route for CDP-diacylglycerol that takes place in the endoplasmic reticulum. This second route may supplement this pathway. All membrane-localized enzymes are coloured dark green in the image. First, dihydroxyacetone phosphate (or glycerone phosphate) from glycolysis is used by the cytosolic enzyme glycerol-3-phosphate dehydrogenase [NAD(+)] to synthesize sn-glycerol 3-phosphate. Second, the mitochondrial outer membrane enzyme glycerol-3-phosphate acyltransferase esterifies an acyl-group to the sn-1 position of sn-glycerol 3-phosphate to form 1-acyl-sn-glycerol 3-phosphate (lysophosphatidic acid or LPA). Third, the enzyme 1-acyl-sn-glycerol-3-phosphate acyltransferase converts LPA into phosphatidic acid (PA or 1,2-diacyl-sn-glycerol 3-phosphate) by esterifying an acyl-group to the sn-2 position of the glycerol backbone. PA is then transferred to the inner mitochondrial membrane to continue cardiolipin synthesis. Fourth, magnesium-dependent phosphatidate cytidylyltransferase catalyzes the conversion of PA into CDP-diacylglycerol. Fifth, CDP-diacylglycerol--glycerol-3-phosphate 3-phosphatidyltransferase synthesizes phosphatidylglycerophosphate (PGP). Sixth, phosphatidylglycerophosphatase and protein-tyrosine phosphatase dephosphorylates PGP to form phosphatidylglycerol (PG). Last, cardiolipin synthase catalyzes the synthesis of cardiolipin by transferring a phosphatidyl group from a second CDP-diacylglycerol to PG. It requires a divalent metal cation cofactor. Newly synthesized cardiolipins undergo remodeling, a process carried out by the enzyme tafazzin. A mutated tafazzin gene disrupts this post-synthetic remodeling and causes Barth syndrome (BTHS), an X-linked human disease (PMID: 16973164). BTHS patients seem to lack acyl specificity and consequently, many potential cardiolipin species can exist (PMID: 16226238).

## Reactions
1. NADH + Dihydroxyacetone phosphate + Hydrogen Ion => NAD + Glycerol 3-phosphate; catalysed by Glycerol-3-phosphate dehydrogenase [NAD(+)], cytoplasmic (GPD1)
2. Anteisotridecanoyl-CoA + Glycerol 3-phosphate => Coenzyme A + LPA(a-13:0/0:0); catalysed by Glycerol-3-phosphate acyltransferase 1, mitochondrial (GPAM)
3. Isotetracosanoyl-CoA + LPA(a-13:0/0:0) => Coenzyme A + PA(a-13:0/i-24:0); catalysed by 1-acyl-sn-glycerol-3-phosphate acyltransferase epsilon (AGPAT5)
4. PA(a-13:0/i-24:0) + Cytidine triphosphate => CDP-DG(a-13:0/i-24:0) + Pyrophosphate; catalysed by Phosphatidate cytidylyltransferase 2 (CDS2); EC 2.7.7.41
5. CDP-DG(a-13:0/i-24:0) + Glycerol 3-phosphate => Cytidine monophosphate + PGP(a-13:0/i-24:0); catalysed by CDP-diacylglycerol--glycerol-3-phosphate 3-phosphatidyltransferase, mitochondrial (PGS1); EC 2.7.8.5
6. Water + PGP(a-13:0/i-24:0) => PG(a-13:0/i-24:0) + Phosphate; catalysed by Phosphatidylglycerophosphatase and protein-tyrosine phosphatase 1 (PTPMT1)
7. PG(a-13:0/i-24:0) + CDP-DG(i-22:0/i-24:0) => Cytidine monophosphate + CL(a-13:0/i-24:0/i-22:0/i-24:0); catalysed by Cardiolipin synthase (CRLS1)

## Linked pathways
Glycolysis via Dihydroxyacetone phosphate

## Proteins
Phosphatidate cytidylyltransferase 2 (CDS2, O95674); Cardiolipin synthase (CRLS1, Q9UJA2); CDP-diacylglycerol--glycerol-3-phosphate 3-phosphatidyltransferase, mitochondrial (PGS1, Q32NB8); Glycerol-3-phosphate acyltransferase 1, mitochondrial (GPAM, Q9HCL2); Glycerol-3-phosphate dehydrogenase [NAD(+)], cytoplasmic (GPD1, P21695); Phosphatidylglycerophosphatase and protein-tyrosine phosphatase 1 (PTPMT1, Q8WUK0); 1-acyl-sn-glycerol-3-phosphate acyltransferase epsilon (AGPAT5, Q9NUQ2)

## Metabolites
Anteisotridecanoyl-CoA; CDP-DG(a-13:0/i-24:0); CDP-DG(i-22:0/i-24:0); CL(a-13:0/i-24:0/i-22:0/i-24:0); Coenzyme A; Cytidine monophosphate; Cytidine triphosphate; Dihydroxyacetone phosphate; Glycerol 3-phosphate; Hydrogen Ion; Isotetracosanoyl-CoA; LPA(a-13:0/0:0); NAD; NADH; PA(a-13:0/i-24:0); PG(a-13:0/i-24:0); PGP(a-13:0/i-24:0); Phosphate; Pyrophosphate; Water

## References
PMID 16678169, PMID 21173190, PMID 22409430, PMID 18238778, PMID 16460752, PMID 24549054, PMID 7772607, PMID 14702039, PMID 17974005